AGORA2 Escherichia coli E1520: Transport, periplasmatic (part 1 of 6)
Organism: Escherichia coli E1520
1159 reactions.

1. 1,5-Diaminopentane diffusion extracellular to periplasm (15DAPtex)
   1,5-Diaminopentane [extracellular space] ⇌ 1,5-Diaminopentane [periplasm]

2. Lysine/Cadaverine antiporter, periplasmatic (CADVtpp)
   1,5-Diaminopentane [cytosol] + proton [periplasm] + L-lysine [periplasm] ⇌ 1,5-Diaminopentane [periplasm] + proton [cytosol] + L-lysine [cytosol]

3. L-lysine reversible transport via proton symport, periplasmatic (LYSt2rpp)
   proton [periplasm] + L-lysine [periplasm] ⇌ proton [cytosol] + L-lysine [cytosol]

4. L-lysine transport out via proton antiport (cytoplasm to extracellular), periplasmatic (LYSt3pp)
   proton [periplasm] + L-lysine [cytosol] → proton [cytosol] + L-lysine [periplasm]

5. L-lysine diffusion extracellular to periplasm (LYS_Ltex)
   L-lysine [extracellular space] ⇌ L-lysine [periplasm]

6. 1,5-Diaminopentane (cadaverine) export, periplasmatic (15DAPtpp)
   1,5-Diaminopentane [cytosol] → 1,5-Diaminopentane [periplasm]

7. 1-hydroxy S-ibuprofen-glucuronide diffusion extracellular to periplasm (1HIBUPGLU_Stex)
   1-hydroxy S-ibuprofen-glucuronide [extracellular space] ⇌ 1-hydroxy S-ibuprofen-glucuronide [periplasm]

8. Glucuronate transport in via proton symport (in),1-hydroxy S-ibuprofen-glucuronide, periplasmatic (1HIBUPGLU_St2pp)
   1-hydroxy S-ibuprofen-glucuronide [periplasm] + proton [periplasm] → 1-hydroxy S-ibuprofen-glucuronide [cytosol] + proton [cytosol]

9. beta-glucuronidase reaction product export,1-hydroxy S-ibuprofen, periplasmatic (1HIBUP_Stepp)
   1-hydroxy S-ibuprofen [cytosol] → 1-hydroxy S-ibuprofen [periplasm]

10. 1-hydroxy S-ibuprofen diffusion extracellular to periplasm (1HIBUP_Stex)
   1-hydroxy S-ibuprofen [extracellular space] ⇌ 1-hydroxy S-ibuprofen [periplasm]

11. 1-OH-midazolam-glucuronide diffusion extracellular to periplasm (1HMDGLUCtex)
   1-OH-midazolam-glucuronide [extracellular space] ⇌ 1-OH-midazolam-glucuronide [periplasm]

12. Glucuronate transport in via proton symport 1-OH-midazolam-glucuronide, periplasmatic (1HMDGLUCt2pp)
   1-OH-midazolam-glucuronide [periplasm] + proton [periplasm] → 1-OH-midazolam-glucuronide [cytosol] + proton [cytosol]

13. beta-glucuronidase reaction product export 1-OH-midazolam, periplasmatic (1OHMDZtepp)
   1-OH-midazolam [cytosol] → 1-OH-midazolam [periplasm]

14. 1-OH-midazolam diffusion extracellular to periplasm (1OHMDZtex)
   1-OH-midazolam [extracellular space] ⇌ 1-OH-midazolam [periplasm]

15. 2-Dehydro-3-deoxy-D-gluconate diffusion extracellular to periplasm (2DDGLCNtex)
   2-Dehydro-3-deoxy-D-gluconate [extracellular space] ⇌ 2-Dehydro-3-deoxy-D-gluconate [periplasm]

16. 2-dehydro-3-deoxy-D-gluconate transport via proton symport, reversible, periplasmatic (DDGLCNt2rpp)
   2-Dehydro-3-deoxy-D-gluconate [periplasm] + proton [periplasm] ⇌ 2-Dehydro-3-deoxy-D-gluconate [cytosol] + proton [cytosol]

17. 2-Demethylmenaquinone 8 diffusion extracellular to periplasm (2DMMQ8tex)
   2-Demethylmenaquinone 8 [extracellular space] ⇌ 2-Demethylmenaquinone 8 [periplasm]

18. 2-Demethylmenaquinone 8 uptake via ABC transporter, periplasmatic (2DMMQ8abcpp)
   2-Demethylmenaquinone 8 [periplasm] + ATP [cytosol] + Water [cytosol] → 2-Demethylmenaquinone 8 [cytosol] + ADP [cytosol] + proton [cytosol] + hydrogenphosphate [cytosol]

19. 2-hydroxy-atorvastatin-acyl-glucuronide diffusion extracellular to periplasm (2HATVACIDGLUCtex)
   2-hydroxy-atorvastatin-acyl-glucuronide [extracellular space] ⇌ 2-hydroxy-atorvastatin-acyl-glucuronide [periplasm]

20. Glucuronate transport in via proton symport 2-hydroxy-atorvastatin-acyl-glucuronide, periplasmatic (2HATVACIDGLUCt2pp)
   2-hydroxy-atorvastatin-acyl-glucuronide [periplasm] + proton [periplasm] → 2-hydroxy-atorvastatin-acyl-glucuronide [cytosol] + proton [cytosol]

21. beta-glucuronidase reaction product export 2-hydroxy-atorvastatin-acid / ortho-hydroxy-atorvastatin acid, periplasmatic (2HATVACIDtepp)
   2-hydroxy-atorvastatin-acid / ortho-hydroxy-atorvastatin acid [cytosol] → 2-hydroxy-atorvastatin-acid / ortho-hydroxy-atorvastatin acid [periplasm]

22. 2-hydroxy-atorvastatin-acid / ortho-hydroxy-atorvastatin acid diffusion extracellular to periplasm (2HATVACIDtex)
   2-hydroxy-atorvastatin-acid / ortho-hydroxy-atorvastatin acid [extracellular space] ⇌ 2-hydroxy-atorvastatin-acid / ortho-hydroxy-atorvastatin acid [periplasm]

23. 2-hydroxy-atorvastatin-lactone-glucuronide diffusion extracellular to periplasm (2HATVLACGLUCtex)
   2-hydroxy-atorvastatin-lactone-glucuronide [extracellular space] ⇌ 2-hydroxy-atorvastatin-lactone-glucuronide [periplasm]

24. Glucuronate transport in via proton symport 2-hydroxy-atorvastatin-lactone-glucuronide, periplasmatic (2HATVLACGLUCt2pp)
   2-hydroxy-atorvastatin-lactone-glucuronide [periplasm] + proton [periplasm] → 2-hydroxy-atorvastatin-lactone-glucuronide [cytosol] + proton [cytosol]

25. beta-glucuronidase reaction product export 2-hydroxy-atorvastatin-lactone / ortho-hydroxy-atorvastatin lactone, periplasmatic (2HATVLACtepp)
   2-hydroxy-atorvastatin-lactone / ortho-hydroxy-atorvastatin lactone [cytosol] → 2-hydroxy-atorvastatin-lactone / ortho-hydroxy-atorvastatin lactone [periplasm]

26. 2-hydroxy-atorvastatin-lactone / ortho-hydroxy-atorvastatin lactone diffusion extracellular to periplasm (2HATVLACtex)
   2-hydroxy-atorvastatin-lactone / ortho-hydroxy-atorvastatin lactone [extracellular space] ⇌ 2-hydroxy-atorvastatin-lactone / ortho-hydroxy-atorvastatin lactone [periplasm]

27. 2-hydroxy S-ibuprofen-glucuronide diffusion extracellular to periplasm (2HIBUPGLU_Stex)
   2-hydroxy S-ibuprofen-glucuronide [extracellular space] ⇌ 2-hydroxy S-ibuprofen-glucuronide [periplasm]

28. Glucuronate transport in via proton symport (in),2-hydroxy S-ibuprofen-glucuronide, periplasmatic (2HIBUPGLU_St2pp)
   2-hydroxy S-ibuprofen-glucuronide [periplasm] + proton [periplasm] → 2-hydroxy S-ibuprofen-glucuronide [cytosol] + proton [cytosol]

29. beta-glucuronidase reaction product export,2-hydroxy-S-ibuprofen, periplasmatic (2HIBUP_Stepp)
   2-hydroxy-S-ibuprofen [cytosol] → 2-hydroxy-S-ibuprofen [periplasm]

30. 2-hydroxy-S-ibuprofen diffusion extracellular to periplasm (2HIBUP_Stex)
   2-hydroxy-S-ibuprofen [extracellular space] ⇌ 2-hydroxy-S-ibuprofen [periplasm]

31. 2-Hydroxyphenylacetate diffusion extracellular to periplasm (2HYOXPLACtex)
   2-Hydroxyphenylacetate [extracellular space] ⇌ 2-Hydroxyphenylacetate [periplasm]

32. 2-Hydroxyphenylacetate transport in via proton symport reversible, periplasmatic (2HYOXPLACt2rpp)
   2-Hydroxyphenylacetate [periplasm] + proton [periplasm] ⇌ 2-Hydroxyphenylacetate [cytosol] + proton [cytosol]

33. 2-Oxobutanoate diffusion extracellular to periplasm (2OBUTtex)
   2-Oxobutanoate [extracellular space] ⇌ 2-Oxobutanoate [periplasm]

34. 2-Oxobutanoate transport via proton symport, reversible, periplasmatic (2OBUTt2rpp)
   2-Oxobutanoate [periplasm] + proton [periplasm] ⇌ 2-Oxobutanoate [cytosol] + proton [cytosol]

35. 2-Hydroxy Carbamazepine Glucuronide diffusion extracellular to periplasm (2OH_CBZ_GLCtex)
   2-Hydroxy Carbamazepine Glucuronide [extracellular space] ⇌ 2-Hydroxy Carbamazepine Glucuronide [periplasm]

36. Glucuronate transport in via proton symport 2-Hydroxy Carbamazepine Glucuronide, periplasmatic (2OH_CBZ_GLCt2pp)
   2-Hydroxy Carbamazepine Glucuronide [periplasm] + proton [periplasm] → 2-Hydroxy Carbamazepine Glucuronide [cytosol] + proton [cytosol]

37. beta-glucuronidase reaction product export 2-Hydroxycarbamazepine, periplasmatic (2OH_CBZtepp)
   2-Hydroxycarbamazepine [cytosol] → 2-Hydroxycarbamazepine [periplasm]

38. 2-Hydroxycarbamazepine diffusion extracellular to periplasm (2OH_CBZtex)
   2-Hydroxycarbamazepine [extracellular space] ⇌ 2-Hydroxycarbamazepine [periplasm]

39. 2-Hydroxymetronidazole Glucuronide diffusion extracellular to periplasm (2OH_MTZ_GLCtex)
   2-Hydroxymetronidazole Glucuronide [extracellular space] ⇌ 2-Hydroxymetronidazole Glucuronide [periplasm]

40. Glucuronate transport in via proton symport 2-Hydroxymetronidazole Glucuronide, periplasmatic (2OH_MTZ_GLCt2pp)
   2-Hydroxymetronidazole Glucuronide [periplasm] + proton [periplasm] → 2-Hydroxymetronidazole Glucuronide [cytosol] + proton [cytosol]

41. beta-glucuronidase reaction product export 2-Hydroxymetronidazole, periplasmatic (2OH_MTZtepp)
   2-Hydroxymetronidazole [cytosol] → 2-Hydroxymetronidazole [periplasm]

42. 2-Hydroxymetronidazole diffusion extracellular to periplasm (2OH_MTZtex)
   2-Hydroxymetronidazole [extracellular space] ⇌ 2-Hydroxymetronidazole [periplasm]

43. (3,4-dihydroxyphenyl)acetate diffusion extracellular to periplasm (34DHPHAtex)
   (3,4-dihydroxyphenyl)acetate [extracellular space] ⇌ (3,4-dihydroxyphenyl)acetate [periplasm]

44. (3,4-dihydroxyphenyl)acetate transport in via proton symport reversible, periplasmatic (34DHPHAt2rpp)
   (3,4-dihydroxyphenyl)acetate [periplasm] + proton [periplasm] ⇌ (3,4-dihydroxyphenyl)acetate [cytosol] + proton [cytosol]

45. L-dopa diffusion extracellular to periplasm (34DHPHEtex)
   L-dopa [extracellular space] ⇌ L-dopa [periplasm]

46. L-Dopa/Dopamine antiport, periplasmatic (DOPA34DHPHEtpp)
   L-dopa [periplasm] + Dopamine [cytosol] ⇌ L-dopa [cytosol] + Dopamine [periplasm]

47. Dopamine diffusion extracellular to periplasm (DOPAtex)
   Dopamine [extracellular space] ⇌ Dopamine [periplasm]

48. 3-hydroxy S-ibuprofen-glucuronide diffusion extracellular to periplasm (3HIBUPGLU_Stex)
   3-hydroxy S-ibuprofen-glucuronide [extracellular space] ⇌ 3-hydroxy S-ibuprofen-glucuronide [periplasm]

49. Glucuronate transport in via proton symport (in),3-hydroxy S-ibuprofen-glucuronide, periplasmatic (3HIBUPGLU_St2pp)
   3-hydroxy S-ibuprofen-glucuronide [periplasm] + proton [periplasm] → 3-hydroxy S-ibuprofen-glucuronide [cytosol] + proton [cytosol]

50. beta-glucuronidase reaction product export,3-hydroxy S-ibuprofen, periplasmatic (3HIBUP_Stepp)
   3-hydroxy S-ibuprofen [cytosol] → 3-hydroxy S-ibuprofen [periplasm]

51. 3-hydroxy S-ibuprofen diffusion extracellular to periplasm (3HIBUP_Stex)
   3-hydroxy S-ibuprofen [extracellular space] ⇌ 3-hydroxy S-ibuprofen [periplasm]

52. 3-Hydroxyphenylacetate diffusion extracellular to periplasm (3HPHACtex)
   3-Hydroxyphenylacetate [extracellular space] ⇌ 3-Hydroxyphenylacetate [periplasm]

53. 3-Hydroxyphenylacetate transport in via proton symport reversible, periplasmatic (33HPHACt2rpp)
   3-Hydroxyphenylacetate [periplasm] + proton [periplasm] ⇌ 3-Hydroxyphenylacetate [cytosol] + proton [cytosol]

54. beta-glucuronidase reaction product export 3-methoxy-acetaminophen, periplasmatic (3MEACMPtepp)
   3-methoxy-acetaminophen [cytosol] → 3-methoxy-acetaminophen [periplasm]

55. 3-methoxy-acetaminophen diffusion extracellular to periplasm (3MEACMPtex)
   3-methoxy-acetaminophen [extracellular space] ⇌ 3-methoxy-acetaminophen [periplasm]

56. 3-Hydroxy Carbamazepine Glucuronide diffusion extracellular to periplasm (3OH_CBZ_GLCtex)
   3-Hydroxy Carbamazepine Glucuronide [extracellular space] ⇌ 3-Hydroxy Carbamazepine Glucuronide [periplasm]

57. Glucuronate transport in via proton symport 3-Hydroxy Carbamazepine Glucuronide, periplasmatic (3OH_CBZ_GLCt2pp)
   3-Hydroxy Carbamazepine Glucuronide [periplasm] + proton [periplasm] → 3-Hydroxy Carbamazepine Glucuronide [cytosol] + proton [cytosol]

58. beta-glucuronidase reaction product export 3-Hydroxycarbamazepine, periplasmatic (3OH_CBZtepp)
   3-Hydroxycarbamazepine [cytosol] → 3-Hydroxycarbamazepine [periplasm]

59. 3-Hydroxycarbamazepine diffusion extracellular to periplasm (3OH_CBZtex)
   3-Hydroxycarbamazepine [extracellular space] ⇌ 3-Hydroxycarbamazepine [periplasm]

60. 3-Hydroxydesloratadine Glucuronide diffusion extracellular to periplasm (3OH_DLOR_GLCtex)
   3-Hydroxydesloratadine Glucuronide [extracellular space] ⇌ 3-Hydroxydesloratadine Glucuronide [periplasm]

61. Glucuronate transport in via proton symport 3-Hydroxydesloratadine Glucuronide, periplasmatic (3OH_DLOR_GLCt2pp)
   3-Hydroxydesloratadine Glucuronide [periplasm] + proton [periplasm] → 3-Hydroxydesloratadine Glucuronide [cytosol] + proton [cytosol]

62. beta-glucuronidase reaction product export 3-Hydroxydesloratadine, periplasmatic (3OH_DLORtepp)
   3-Hydroxydesloratadine [cytosol] → 3-Hydroxydesloratadine [periplasm]

63. 3-Hydroxydesloratadine diffusion extracellular to periplasm (3OH_DLORtex)
   3-Hydroxydesloratadine [extracellular space] ⇌ 3-Hydroxydesloratadine [periplasm]

64. 3-Hydroxy N-Desethylamiodarone Glucuronide (3-Hydroxy_MDEA_Glc) (M15) diffusion extracellular to periplasm (3OH_MDEA_GLCtex)
   3-Hydroxy N-Desethylamiodarone Glucuronide (3-Hydroxy_MDEA_Glc) (M15) [extracellular space] ⇌ 3-Hydroxy N-Desethylamiodarone Glucuronide (3-Hydroxy_MDEA_Glc) (M15) [periplasm]

65. Glucuronate transport in via proton symport 3-Hydroxy N-Desethylamiodarone Glucuronide (3-Hydroxy_MDEA_Glc) (M15), periplasmatic (3OH_MDEA_GLCt2pp)
   3-Hydroxy N-Desethylamiodarone Glucuronide (3-Hydroxy_MDEA_Glc) (M15) [periplasm] + proton [periplasm] → 3-Hydroxy N-Desethylamiodarone Glucuronide (3-Hydroxy_MDEA_Glc) (M15) [cytosol] + proton [cytosol]

66. beta-glucuronidase reaction product export 3-Hydroxy N-Desethylamiodarone (3-Hydroxy_MDEA) (M8), periplasmatic (3OH_MDEAtepp)
   3-Hydroxy N-Desethylamiodarone (3-Hydroxy_MDEA) (M8) [cytosol] → 3-Hydroxy N-Desethylamiodarone (3-Hydroxy_MDEA) (M8) [periplasm]

67. 3-Hydroxy N-Desethylamiodarone (3-Hydroxy_MDEA) (M8) diffusion extracellular to periplasm (3OH_MDEAtex)
   3-Hydroxy N-Desethylamiodarone (3-Hydroxy_MDEA) (M8) [extracellular space] ⇌ 3-Hydroxy N-Desethylamiodarone (3-Hydroxy_MDEA) (M8) [periplasm]

68. 3-Hydroxymorphinan O-Glucuronide diffusion extracellular to periplasm (3OH_MXN_GLCtex)
   3-Hydroxymorphinan O-Glucuronide [extracellular space] ⇌ 3-Hydroxymorphinan O-Glucuronide [periplasm]

69. Glucuronate transport in via proton symport 3-Hydroxymorphinan O-Glucuronide, periplasmatic (3OH_MXN_GLCt2pp)
   3-Hydroxymorphinan O-Glucuronide [periplasm] + proton [periplasm] → 3-Hydroxymorphinan O-Glucuronide [cytosol] + proton [cytosol]

70. beta-glucuronidase reaction product export 3-Hydroxymorphinan, periplasmatic (3OH_MXNtepp)
   3-Hydroxymorphinan [cytosol] → 3-Hydroxymorphinan [periplasm]

71. 3-Hydroxymorphinan diffusion extracellular to periplasm (3OH_MXNtex)
   3-Hydroxymorphinan [extracellular space] ⇌ 3-Hydroxymorphinan [periplasm]

72. 4-Aminobutanoate diffusion extracellular to periplasm (4ABUTtex)
   4-Aminobutanoate [extracellular space] ⇌ 4-Aminobutanoate [periplasm]

73. 4-aminobutyrate reversible transport in via proton symport, irreversible, periplasmatic (ABUTt2pp)
   4-Aminobutanoate [periplasm] + proton [periplasm] → 4-Aminobutanoate [cytosol] + proton [cytosol]

74. 4-aminobutyrate/glutamate antiport, periplasmatic (GLUABUTt7pp)
   4-Aminobutanoate [cytosol] + L-glutamate [periplasm] ⇌ 4-Aminobutanoate [periplasm] + L-glutamate [cytosol]

75. 4-Aminobenzoate diffusion extracellular to periplasm (4ABZtex)
   4-Aminobenzoate [extracellular space] ⇌ 4-Aminobenzoate [periplasm]

76. 4-aminobenzoic acid transport via proton symport, periplasmatic (4ABZt2pp)
   4-Aminobenzoate [periplasm] + proton [periplasm] → 4-Aminobenzoate [cytosol] + proton [cytosol]

77. 4-Dehydroxytempol 1-O-Glucuronide diffusion extracellular to periplasm (4DH_TPNO_1GLCtex)
   4-Dehydroxytempol 1-O-Glucuronide [extracellular space] ⇌ 4-Dehydroxytempol 1-O-Glucuronide [periplasm]

78. Glucuronate transport in via proton symport 4-Dehydroxytempol 1-O-Glucuronide, periplasmatic (4DH_TPNO_1GLCt2pp)
   4-Dehydroxytempol 1-O-Glucuronide [periplasm] + proton [periplasm] → 4-Dehydroxytempol 1-O-Glucuronide [cytosol] + proton [cytosol]

79. beta-glucuronidase reaction product export 4-Dehydroxytempol, periplasmatic (4DH_TPNOtepp)
   4-Dehydroxytempol [cytosol] → 4-Dehydroxytempol [periplasm]

80. 4-Dehydroxytempol diffusion extracellular to periplasm (4DH_TPNOtex)
   4-Dehydroxytempol [extracellular space] ⇌ 4-Dehydroxytempol [periplasm]

81. 4-OH-midazolam-glucuronide diffusion extracellular to periplasm (4HMDGLUCtex)
   4-OH-midazolam-glucuronide [extracellular space] ⇌ 4-OH-midazolam-glucuronide [periplasm]

82. Glucuronate transport in via proton symport 4-OH-midazolam-glucuronide, periplasmatic (4HMDGLUCt2pp)
   4-OH-midazolam-glucuronide [periplasm] + proton [periplasm] → 4-OH-midazolam-glucuronide [cytosol] + proton [cytosol]

83. (4-hydroxyphenyl)acetaldehyde diffusion extracellular to periplasm (4HOXPACDtex)
   (4-hydroxyphenyl)acetaldehyde [extracellular space] ⇌ (4-hydroxyphenyl)acetaldehyde [periplasm]

84. (4-hydroxyphenyl)acetaldehyde transport in via proton symport reversible, periplasmatic (4HOXPACDt2rpp)
   (4-hydroxyphenyl)acetaldehyde [periplasm] + proton [periplasm] ⇌ (4-hydroxyphenyl)acetaldehyde [cytosol] + proton [cytosol]

85. beta-glucuronidase reaction product export 4-OH-midazolam, periplasmatic (4OHMDZtepp)
   4-OH-midazolam [cytosol] → 4-OH-midazolam [periplasm]

86. 4-OH-midazolam diffusion extracellular to periplasm (4OHMDZtex)
   4-OH-midazolam [extracellular space] ⇌ 4-OH-midazolam [periplasm]

87. 4-Hydroxydiclofenac Glucuronide diffusion extracellular to periplasm (4OH_DCF_GLCtex)
   4-Hydroxydiclofenac Glucuronide [extracellular space] ⇌ 4-Hydroxydiclofenac Glucuronide [periplasm]

88. Glucuronate transport in via proton symport 4-Hydroxydiclofenac Glucuronide, periplasmatic (4OH_DCF_GLCt2pp)
   4-Hydroxydiclofenac Glucuronide [periplasm] + proton [periplasm] → 4-Hydroxydiclofenac Glucuronide [cytosol] + proton [cytosol]

89. beta-glucuronidase reaction product export 4-Hydroxydiclofenac, periplasmatic (4OH_DCFtepp)
   4-Hydroxydiclofenac [cytosol] → 4-Hydroxydiclofenac [periplasm]

90. 4-Hydroxydiclofenac diffusion extracellular to periplasm (4OH_DCFtex)
   4-Hydroxydiclofenac [extracellular space] ⇌ 4-Hydroxydiclofenac [periplasm]

91. 4-Hydroxybenzyl Ketoprofen Glucuronide diffusion extracellular to periplasm (4OH_KP_GLCtex)
   4-Hydroxybenzyl Ketoprofen Glucuronide [extracellular space] ⇌ 4-Hydroxybenzyl Ketoprofen Glucuronide [periplasm]

92. Glucuronate transport in via proton symport 4-Hydroxybenzyl Ketoprofen Glucuronide, periplasmatic (4OH_KP_GLCt2pp)
   4-Hydroxybenzyl Ketoprofen Glucuronide [periplasm] + proton [periplasm] → 4-Hydroxybenzyl Ketoprofen Glucuronide [cytosol] + proton [cytosol]

93. beta-glucuronidase reaction product export 4-Hydroxybenzyl Ketoprofen, periplasmatic (4OH_KPtepp)
   4-Hydroxybenzyl Ketoprofen [cytosol] → 4-Hydroxybenzyl Ketoprofen [periplasm]

94. 4-Hydroxybenzyl Ketoprofen diffusion extracellular to periplasm (4OH_KPtex)
   4-Hydroxybenzyl Ketoprofen [extracellular space] ⇌ 4-Hydroxybenzyl Ketoprofen [periplasm]

95. 4-Hydroxy Levamisole Glucuronide diffusion extracellular to periplasm (4OH_LEVOLE_GLCtex)
   4-Hydroxy Levamisole Glucuronide [extracellular space] ⇌ 4-Hydroxy Levamisole Glucuronide [periplasm]

96. Glucuronate transport in via proton symport 4-Hydroxy Levamisole Glucuronide, periplasmatic (4OH_LEVOLE_GLCt2pp)
   4-Hydroxy Levamisole Glucuronide [periplasm] + proton [periplasm] → 4-Hydroxy Levamisole Glucuronide [cytosol] + proton [cytosol]

97. beta-glucuronidase reaction product export 4-Hydroxy Levamisole (M1), periplasmatic (4OH_LEVOLEtepp)
   4-Hydroxy Levamisole (M1) [cytosol] → 4-Hydroxy Levamisole (M1) [periplasm]

98. 4-Hydroxy Levamisole (M1) diffusion extracellular to periplasm (4OH_LEVOLEtex)
   4-Hydroxy Levamisole (M1) [extracellular space] ⇌ 4-Hydroxy Levamisole (M1) [periplasm]

99. 4-Hydroxymethamphetamine Glucuronide diffusion extracellular to periplasm (4OH_METH_GLCtex)
   4-Hydroxymethamphetamine Glucuronide [extracellular space] ⇌ 4-Hydroxymethamphetamine Glucuronide [periplasm]

100. Glucuronate transport in via proton symport 4-Hydroxymethamphetamine Glucuronide, periplasmatic (4OH_METH_GLCt2pp)
   4-Hydroxymethamphetamine Glucuronide [periplasm] + proton [periplasm] → 4-Hydroxymethamphetamine Glucuronide [cytosol] + proton [cytosol]

101. beta-glucuronidase reaction product export 4-Hydroxymethamphetamine, periplasmatic (4OH_METHtepp)
   4-Hydroxymethamphetamine [cytosol] → 4-Hydroxymethamphetamine [periplasm]

102. 4-Hydroxymethamphetamine diffusion extracellular to periplasm (4OH_METHtex)
   4-Hydroxymethamphetamine [extracellular space] ⇌ 4-Hydroxymethamphetamine [periplasm]

103. 4-Hydroxypropranolol Glucuronide diffusion extracellular to periplasm (4OH_PROPL_GLCtex)
   4-Hydroxypropranolol Glucuronide [extracellular space] ⇌ 4-Hydroxypropranolol Glucuronide [periplasm]

104. Glucuronate transport in via proton symport 4-Hydroxypropranolol Glucuronide, periplasmatic (4OH_PROPL_GLCt2pp)
   4-Hydroxypropranolol Glucuronide [periplasm] + proton [periplasm] → 4-Hydroxypropranolol Glucuronide [cytosol] + proton [cytosol]

105. beta-glucuronidase reaction product export 4-Hydroxypropanolol, periplasmatic (4OH_PROPLtepp)
   4-Hydroxypropanolol [cytosol] → 4-Hydroxypropanolol [periplasm]

106. 4-Hydroxypropanolol diffusion extracellular to periplasm (4OH_PROPLtex)
   4-Hydroxypropanolol [extracellular space] ⇌ 4-Hydroxypropanolol [periplasm]

107. 4-Hydroxy Triazolam Glucuronide diffusion extracellular to periplasm (4OH_TRZ_GLCtex)
   4-Hydroxy Triazolam Glucuronide [extracellular space] ⇌ 4-Hydroxy Triazolam Glucuronide [periplasm]

108. Glucuronate transport in via proton symport 4-Hydroxy Triazolam Glucuronide, periplasmatic (4OH_TRZ_GLCt2pp)
   4-Hydroxy Triazolam Glucuronide [periplasm] + proton [periplasm] → 4-Hydroxy Triazolam Glucuronide [cytosol] + proton [cytosol]

109. beta-glucuronidase reaction product export 4-Hydroxytriazolam, periplasmatic (4OH_TRZtepp)
   4-Hydroxytriazolam [cytosol] → 4-Hydroxytriazolam [periplasm]

110. 4-Hydroxytriazolam diffusion extracellular to periplasm (4OH_TRZtex)
   4-Hydroxytriazolam [extracellular space] ⇌ 4-Hydroxytriazolam [periplasm]

111. 4-Hydroxyvoriconazole Glucuronide diffusion extracellular to periplasm (4OH_VCZ_GLCtex)
   4-Hydroxyvoriconazole Glucuronide [extracellular space] ⇌ 4-Hydroxyvoriconazole Glucuronide [periplasm]

112. Glucuronate transport in via proton symport 4-Hydroxyvoriconazole Glucuronide, periplasmatic (4OH_VCZ_GLCt2pp)
   4-Hydroxyvoriconazole Glucuronide [periplasm] + proton [periplasm] → 4-Hydroxyvoriconazole Glucuronide [cytosol] + proton [cytosol]

113. beta-glucuronidase reaction product export 4-Hydroxyvoriconazole, periplasmatic (4OH_VCZtepp)
   4-Hydroxyvoriconazole [cytosol] → 4-Hydroxyvoriconazole [periplasm]

114. 4-Hydroxyvoriconazole diffusion extracellular to periplasm (4OH_VCZtex)
   4-Hydroxyvoriconazole [extracellular space] ⇌ 4-Hydroxyvoriconazole [periplasm]

115. 5-aminosalicylic acid (Mesalamine) diffusion extracellular to periplasm (5ASAtex)
   5-Aminosalicylic Acid (Mesalamine) [extracellular space] ⇌ 5-Aminosalicylic Acid (Mesalamine) [periplasm]

116. 5-aminosalicylic acid permease, periplasmatic (5ASAppp)
   5-Aminosalicylic Acid (Mesalamine) [periplasm] ⇌ 5-Aminosalicylic Acid (Mesalamine) [cytosol]

117. 5-Fluorouracil diffusion extracellular to periplasm (5FURAtex)
   5-Fluorouracil [extracellular space] ⇌ 5-Fluorouracil [periplasm]

118. 5-Fluorouracil transport via Faciliated Diffusion, periplasmatic (5FURAtpp)
   5-Fluorouracil [periplasm] ⇌ 5-Fluorouracil [cytosol]

119. 5-Methyltetrahydrofolate diffusion extracellular to periplasm (5MTHFtex)
   5-Methyltetrahydrofolate [extracellular space] ⇌ 5-Methyltetrahydrofolate [periplasm]

120. 5-hydroxy-fluvastatin-glucuronide diffusion extracellular to periplasm (5OHFVSGLUtex)
   5-hydroxy-fluvastatin-glucuronide [extracellular space] ⇌ 5-hydroxy-fluvastatin-glucuronide [periplasm]

121. Glucuronate transport in via proton symport 5-hydroxy-fluvastatin-glucuronide, periplasmatic (5OHFVSGLUt2pp)
   5-hydroxy-fluvastatin-glucuronide [periplasm] + proton [periplasm] → 5-hydroxy-fluvastatin-glucuronide [cytosol] + proton [cytosol]

122. beta-glucuronidase reaction product export 5-hydroxy-fluvastatin, periplasmatic (5OHFVStepp)
   5-hydroxy-fluvastatin [cytosol] → 5-hydroxy-fluvastatin [periplasm]

123. 5-hydroxy-fluvastatin diffusion extracellular to periplasm (5OHFVStex)
   5-hydroxy-fluvastatin [extracellular space] ⇌ 5-hydroxy-fluvastatin [periplasm]

124. 5-Hydroxy-Sulfapyridine-O-Glucuronide diffusion extracellular to periplasm (5OH_SULFP_GLCtex)
   5-Hydroxy-Sulfapyridine-O-Glucuronide [extracellular space] ⇌ 5-Hydroxy-Sulfapyridine-O-Glucuronide [periplasm]

125. Glucuronate transport in via proton symport 5-Hydroxy-Sulfapyridine-O-Glucuronide, periplasmatic (5OH_SULFP_GLCt2pp)
   5-Hydroxy-Sulfapyridine-O-Glucuronide [periplasm] + proton [periplasm] → 5-Hydroxy-Sulfapyridine-O-Glucuronide [cytosol] + proton [cytosol]

126. beta-glucuronidase reaction product export 5-Hydroxy-Sulfapyridine, periplasmatic (5OH_SULFPtepp)
   5-Hydroxy-Sulfapyridine [cytosol] → 5-Hydroxy-Sulfapyridine [periplasm]

127. 5-Hydroxy-Sulfapyridine diffusion extracellular to periplasm (5OH_SULFPtex)
   5-Hydroxy-Sulfapyridine [extracellular space] ⇌ 5-Hydroxy-Sulfapyridine [periplasm]

128. 6-beta-OH-gliclazide-glucuronide diffusion extracellular to periplasm (6BHGLZGLCtex)
   6-beta-OH-gliclazide-glucuronide [extracellular space] ⇌ 6-beta-OH-gliclazide-glucuronide [periplasm]

129. Glucuronate transport in via proton symport 6-beta-OH-gliclazide-glucuronide, periplasmatic (6BHGLZGLCt2pp)
   6-beta-OH-gliclazide-glucuronide [periplasm] + proton [periplasm] → 6-beta-OH-gliclazide-glucuronide [cytosol] + proton [cytosol]

130. beta-glucuronidase reaction product export 6-beta-OH-gliclazide, periplasmatic (6BHGLZtepp)
   6-beta-OH-gliclazide [cytosol] → 6-beta-OH-gliclazide [periplasm]

131. 6-beta-OH-gliclazide diffusion extracellular to periplasm (6BHGLZtex)
   6-beta-OH-gliclazide [extracellular space] ⇌ 6-beta-OH-gliclazide [periplasm]

132. 6-hydroxy-fluvastatin-glucuronide diffusion extracellular to periplasm (6OHFVSGLUtex)
   6-hydroxy-fluvastatin-glucuronide [extracellular space] ⇌ 6-hydroxy-fluvastatin-glucuronide [periplasm]

133. Glucuronate transport in via proton symport 6-hydroxy-fluvastatin-glucuronide, periplasmatic (6OHFVSGLUt2pp)
   6-hydroxy-fluvastatin-glucuronide [periplasm] + proton [periplasm] → 6-hydroxy-fluvastatin-glucuronide [cytosol] + proton [cytosol]

134. beta-glucuronidase reaction product export 6-hydroxy-fluvastatin, periplasmatic (6OHFVStepp)
   6-hydroxy-fluvastatin [cytosol] → 6-hydroxy-fluvastatin [periplasm]

135. 6-hydroxy-fluvastatin diffusion extracellular to periplasm (6OHFVStex)
   6-hydroxy-fluvastatin [extracellular space] ⇌ 6-hydroxy-fluvastatin [periplasm]

136. 7-Aminoclonazepam diffusion extracellular to periplasm (7A_CZPtex)
   7-Aminoclonazepam [extracellular space] ⇌ 7-Aminoclonazepam [periplasm]

137. 7-beta-OH-gliclazide-glucuronide diffusion extracellular to periplasm (7BHGLZGLCtex)
   7-beta-OH-gliclazide-glucuronide [extracellular space] ⇌ 7-beta-OH-gliclazide-glucuronide [periplasm]

138. Glucuronate transport in via proton symport (in),7-beta-OH-gliclazide-glucuronide, periplasmatic (7BHGLZGLCt2pp)
   7-beta-OH-gliclazide-glucuronide [periplasm] + proton [periplasm] → 7-beta-OH-gliclazide-glucuronide [cytosol] + proton [cytosol]

139. beta-glucuronidase reaction product export,7-beta-OH-gliclazide, periplasmatic (7BHGLZtepp)
   7-beta-OH-gliclazide [cytosol] → 7-beta-OH-gliclazide [periplasm]

140. 7-beta-OH-gliclazide diffusion extracellular to periplasm (7BHGLZtex)
   7-beta-OH-gliclazide [extracellular space] ⇌ 7-beta-OH-gliclazide [periplasm]

141. 7-Dehydrochenodeoxycholate diffusion extracellular to periplasm (7DHCDCHOLtex)
   7-Dehydrochenodeoxycholate [extracellular space] ⇌ 7-Dehydrochenodeoxycholate [periplasm]

142. 3alpha,12alpha-Dihydroxy-7-oxo-5beta-cholanate diffusion extracellular to periplasm (7OCHOLATEtex)
   3alpha,12alpha-Dihydroxy-7-oxo-5beta-cholanate [extracellular space] ⇌ 3alpha,12alpha-Dihydroxy-7-oxo-5beta-cholanate [periplasm]

143. Bile acid transport, 7-Dehydrocholate, periplasmatic (BIACt4pp)
   3alpha,12alpha-Dihydroxy-7-oxo-5beta-cholanate [periplasm] + proton [periplasm] ⇌ 3alpha,12alpha-Dihydroxy-7-oxo-5beta-cholanate [cytosol] + proton [cytosol]

144. 7-hydroxy-Efavirenz Glucuronide diffusion extracellular to periplasm (7OH_EFV_GLCtex)
   7-hydroxy-Efavirenz Glucuronide [extracellular space] ⇌ 7-hydroxy-Efavirenz Glucuronide [periplasm]

145. Glucuronate transport in via proton symport 7-hydroxy-Efavirenz Glucuronide, periplasmatic (7OH_EFV_GLCt2pp)
   7-hydroxy-Efavirenz Glucuronide [periplasm] + proton [periplasm] → 7-hydroxy-Efavirenz Glucuronide [cytosol] + proton [cytosol]

146. beta-glucuronidase reaction product export 7-hydroxy-Efavirenz, periplasmatic (7OH_EFVtepp)
   7-hydroxy-Efavirenz [cytosol] → 7-hydroxy-Efavirenz [periplasm]

147. 7-hydroxy-Efavirenz diffusion extracellular to periplasm (7OH_EFVtex)
   7-hydroxy-Efavirenz [extracellular space] ⇌ 7-hydroxy-Efavirenz [periplasm]

148. 8,14-Dihydroxyefavirenz Glucuronide diffusion extracellular to periplasm (814DIOH_EFV_GLCtex)
   8,14-Dihydroxyefavirenz Glucuronide [extracellular space] ⇌ 8,14-Dihydroxyefavirenz Glucuronide [periplasm]

149. Glucuronate transport in via proton symport 8 14-Dihydroxyefavirenz Glucuronide, periplasmatic (814DIOH_EFV_GLCt2pp)
   8,14-Dihydroxyefavirenz Glucuronide [periplasm] + proton [periplasm] → 8,14-Dihydroxyefavirenz Glucuronide [cytosol] + proton [cytosol]

150. beta-glucuronidase reaction product export 8 14-Dihydroxyefavirenz, periplasmatic (814DIOH_EFVtepp)
   8,14-Dihydroxyefavirenz [cytosol] → 8,14-Dihydroxyefavirenz [periplasm]

151. 8,14-Dihydroxyefavirenz diffusion extracellular to periplasm (814DIOH_EFVtex)
   8,14-Dihydroxyefavirenz [extracellular space] ⇌ 8,14-Dihydroxyefavirenz [periplasm]

152. 8-hydroxy-Efavirenz Glucuronide diffusion extracellular to periplasm (8OH_EFV_GLCtex)
   8-hydroxy-Efavirenz Glucuronide [extracellular space] ⇌ 8-hydroxy-Efavirenz Glucuronide [periplasm]

153. Glucuronate transport in via proton symport 8-hydroxy-Efavirenz Glucuronide, periplasmatic (8OH_EFV_GLCt2pp)
   8-hydroxy-Efavirenz Glucuronide [periplasm] + proton [periplasm] → 8-hydroxy-Efavirenz Glucuronide [cytosol] + proton [cytosol]

154. beta-glucuronidase reaction product export 8-hydroxy-Efavirenz, periplasmatic (8OH_EFVtepp)
   8-hydroxy-Efavirenz [cytosol] → 8-hydroxy-Efavirenz [periplasm]

155. 8-hydroxy-Efavirenz diffusion extracellular to periplasm (8OH_EFVtex)
   8-hydroxy-Efavirenz [extracellular space] ⇌ 8-hydroxy-Efavirenz [periplasm]

156. N-Acetyl-5-Aminosalicylic Acid permease, periplasmatic (AC5ASAppp)
   N-Acetyl-5-Aminosalicylic Acid [cytosol] ⇌ N-Acetyl-5-Aminosalicylic Acid [periplasm]

157. N-Acetyl-5-Aminosalicylic Acid diffusion extracellular to periplasm (AC5ASAtex)
   N-Acetyl-5-Aminosalicylic Acid [extracellular space] ⇌ N-Acetyl-5-Aminosalicylic Acid [periplasm]

158. acetoacetate diffusion extracellular to periplasm (ACACtex)
   Acetoacetate [extracellular space] ⇌ Acetoacetate [periplasm]

159. Acetoacetate Transport via Proton Symport, periplasmatic (ACACt2pp)
   Acetoacetate [periplasm] + proton [periplasm] ⇌ Acetoacetate [cytosol] + proton [cytosol]

160. acetaldehyde diffusion extracellular to periplasm (ACALDtex)
   Acetaldehyde [extracellular space] ⇌ Acetaldehyde [periplasm]

161. Acetaldehyde Reversible Transport, periplasmatic (ACALDtpp)
   Acetaldehyde [periplasm] ⇌ Acetaldehyde [cytosol]

162. N-acetyl-D-glucosamine diffusion extracellular to periplasm (ACGAMtex)
   N-acetyl-D-glucosamine [extracellular space] ⇌ N-acetyl-D-glucosamine [periplasm]

163. N-Acetyl-D-glucosamine transport via PEP:Pyr PTS, periplasmatic (ACGAptspp)
   N-acetyl-D-glucosamine [periplasm] + Phosphoenolpyruvate [cytosol] → N-acetyl-D-glucosamine 6-phosphate(2-) [cytosol] + Pyruvate [cytosol]

164. N-Acetylisoniazid permease, periplasmatic (ACISNZDppp)
   N-Acetylisoniazid [cytosol] ⇌ N-Acetylisoniazid [periplasm]

165. N-Acetylisoniazid diffusion extracellular to periplasm (ACISNZDtex)
   N-Acetylisoniazid [extracellular space] ⇌ N-Acetylisoniazid [periplasm]

166. Acetaminophen glucuronide diffusion extracellular to periplasm (ACMPGLUtex)
   Acetaminophen glucuronide [extracellular space] ⇌ Acetaminophen glucuronide [periplasm]

167. Glucuronate transport in via proton symport Acetaminophen glucuronide, periplasmatic (ACMPGLUt2pp)
   Acetaminophen glucuronide [periplasm] + proton [periplasm] → Acetaminophen glucuronide [cytosol] + proton [cytosol]

168. Acetaminophen Glucuronide diffusion extracellular to periplasm (ACMP_GLCtex)
   Acetaminophen Glucuronide [extracellular space] ⇌ Acetaminophen Glucuronide [periplasm]

169. Glucuronate transport in via proton symport Acetaminophen Glucuronide, periplasmatic (ACMP_GLCt2pp)
   Acetaminophen Glucuronide [periplasm] + proton [periplasm] → Acetaminophen Glucuronide [cytosol] + proton [cytosol]

170. beta-glucuronidase reaction product export Acetaminophen, periplasmatic (ACMPtepp)
   acetaminophen/ paracetamol [cytosol] → acetaminophen/ paracetamol [periplasm]

171. acetaminophen/ paracetamol diffusion extracellular to periplasm (ACMPtex)
   acetaminophen/ paracetamol [extracellular space] ⇌ acetaminophen/ paracetamol [periplasm]

172. Acetyl 4-Aminobenzoylglycine Glucuronide diffusion extracellular to periplasm (AC_AMN_B_GLY_GLCtex)
   Acetyl 4-Aminobenzoylglycine Glucuronide [extracellular space] ⇌ Acetyl 4-Aminobenzoylglycine Glucuronide [periplasm]

173. Glucuronate transport in via proton symport Acetyl 4-Aminobenzoylglycine Glucuronide, periplasmatic (AC_AMN_B_GLY_GLCt2pp)
   Acetyl 4-Aminobenzoylglycine Glucuronide [periplasm] + proton [periplasm] → Acetyl 4-Aminobenzoylglycine Glucuronide [cytosol] + proton [cytosol]

174. beta-glucuronidase reaction product export Acetyl 4-Aminobenzoylglycine, periplasmatic (AC_AMN_B_GLYtepp)
   Acetyl 4-Aminobenzoylglycine [cytosol] → Acetyl 4-Aminobenzoylglycine [periplasm]

175. Acetyl 4-Aminobenzoylglycine diffusion extracellular to periplasm (AC_AMN_B_GLYtex)
   Acetyl 4-Aminobenzoylglycine [extracellular space] ⇌ Acetyl 4-Aminobenzoylglycine [periplasm]

176. acetate diffusion extracellular to periplasm (ACtex)
   Acetate [extracellular space] ⇌ Acetate [periplasm]

177. acetate transporter, periplasmatic (ACtrpp)
   Acetate [periplasm] ⇌ Acetate [cytosol]

178. Adenosine diffusion extracellular to periplasm (ADNtex)
   Adenosine [extracellular space] ⇌ Adenosine [periplasm]